One subsystem of ModelinRefCondition_dgdg160_c (bgoli/cbmpy-dev), a genome-scale metabolic model of an organism or community that the file does not name: 23 reactions.
The model file names no subsystems; reactions are grouped by the subsystem or pathway that their identifiers have in BiGG, VMH, KEGG or MetaCyc, so a group may be only a fragment of its pathway.

1. Na+/glutamate symport (periplasm)
   L-Glutamate [periplasm] + Sodium [periplasm] → L-Glutamate [cytosol] + Sodium [cytosol]

2. hydrogen transport
   H2 [periplasm] ⇌ H2 [cytosol]

3. manganese (Mn+2) transport in via proton symport (periplasm)
   H+ [periplasm] + Mn2+ [periplasm] → H+ [cytosol] + Mn2+ [cytosol]

4. Bicarbonate transport via ABC system (periplasm)
   ATP [cytosol] + H2O [cytosol] + Bicarbonate [periplasm] → ADP [cytosol] + H+ [cytosol] + Bicarbonate [cytosol] + Phosphate [cytosol]

5. Bicarbonate transport (Na/HCO3 cotransport periplasme)
   Sodium [periplasm] + Bicarbonate [periplasm] → Bicarbonate [cytosol] + Sodium [cytosol]

6. L-histidine transport via ABC system (periplasm), EC 3.6.3.21
   ATP [cytosol] + H2O [cytosol] + L-Histidine [periplasm] → ADP [cytosol] + H+ [cytosol] + Phosphate [cytosol] + L-Histidine [cytosol]

7. putrescine transport in via proton symport
   H+ [periplasm] + Putrescine [periplasm] → H+ [cytosol] + Putrescine [cytosol]

8. L-proline transport via ABC system (periplasm)
   ATP [cytosol] + H2O [cytosol] + L-Proline [periplasm] → ADP [cytosol] + H+ [cytosol] + Phosphate [cytosol] + L-Proline [cytosol]

9. acetate reversible transport via proton symport (periplasm)
   H+ [periplasm] + Acetate [periplasm] ⇌ H+ [cytosol] + Acetate [cytosol]

10. L-alanine transport via ABC system (periplasm)
   ATP [cytosol] + H2O [cytosol] + L-Alanine [periplasm] → ADP [cytosol] + H+ [cytosol] + Phosphate [cytosol] + L-Alanine [cytosol]

11. D-glucose transport in via proton symport (periplasm)
   H+ [periplasm] + D-Glucose [periplasm] ⇌ D-Glucose [cytosol] + H+ [cytosol]

12. putrescine transport via ABC system (periplasm), EC 3.6.3.31
   ATP [cytosol] + H2O [cytosol] + Putrescine [periplasm] → ADP [cytosol] + H+ [cytosol] + Phosphate [cytosol] + Putrescine [cytosol]

13. L-leucine transport via ABC system (periplasm)
   ATP [cytosol] + H2O [cytosol] + L-Leucine [periplasm] → ADP [cytosol] + H+ [cytosol] + Phosphate [cytosol] + L-Leucine [cytosol]

14. CO2 transport via diffusion ( cytosol to periplasm )
   CO2 [cytosol] → CO2 [periplasm]

15. L-arginine transport via ABC system (periplasm), EC 3.6.3.21
   ATP [cytosol] + H2O [cytosol] + L-Arginine [periplasm] → ADP [cytosol] + H+ [cytosol] + Phosphate [cytosol] + L-Arginine [cytosol]

16. co transport via diffusion (periplasm to cytosol)
   Carbon monoxide [periplasm] ⇌ Carbon monoxide [cytosol]

17. L-lysine transport via ABC system (periplasm), EC 3.6.3.21
   ATP [cytosol] + H2O [cytosol] + L-Lysine [periplasm] → ADP [cytosol] + H+ [cytosol] + Phosphate [cytosol] + L-Lysine [cytosol]

18. calcium transport via ABC system (periplasm), EC 3.6.3, 3.6.3.8
   ATP [cytosol] + H2O [cytosol] + Calcium [periplasm] → ADP [cytosol] + H+ [cytosol] + Phosphate [cytosol] + Calcium [cytosol]

19. Nitrate transport via ABC system (periplasm), EC 3.6.3.26
   ATP [cytosol] + H2O [cytosol] + Nitrate [periplasm] → ADP [cytosol] + H+ [cytosol] + Phosphate [cytosol] + Nitrate [cytosol]

20. spermidine transport via ABC system (periplasm), EC 3.6.3.31
   ATP [cytosol] + H2O [cytosol] + Spermidine [periplasm] → ADP [cytosol] + H+ [cytosol] + Phosphate [cytosol] + Spermidine [cytosol]

21. H2O transport via diffusion (periplasm)
   H2O [periplasm] ⇌ H2O [cytosol]

22. L-glutamine transport via ABC system (periplasm), EC 3.6.3.21
   ATP [cytosol] + H2O [cytosol] + L-Glutamine [periplasm] → ADP [cytosol] + H+ [cytosol] + Phosphate [cytosol] + L-Glutamine [cytosol]

23. Cyanate transport via proton symport (periplasm)
   H+ [periplasm] + Cyanate [periplasm] → H+ [cytosol] + Cyanate [cytosol]

Subsystem: Transport, Inner Membrane